Folate biosynthesis in Ornithobacterium rhinotracheale DSM 15997
Subsystem of KBase model GCF_000265465.1, a genome-scale metabolic model of Ornithobacterium rhinotracheale DSM 15997. It holds 13 reactions and 10 genes.
The model file names no subsystems; reactions are grouped by the subsystem or pathway that their identifiers have in BiGG, VMH, KEGG or MetaCyc, so a group may be only a fragment of its pathway.

reaction | equation | compartment | EC | gene rule | PMID
chorismate:L-glutamine aminotransferase | L-Glutamine + Chorismate <-> L-Glutamate + ADC | cytosol | 2.6.1.85 | ORNRH_RS07290 or ORNRH_RS07290 or ORNRH_RS08710 | -
7,8-dihydropteroate:L-glutamate ligase (ADP-forming) | ATP + L-Glutamate + Dihydropteroate -> ADP + Phosphate + H+ + Dihydrofolate | cytosol | 6.3.2.12, 6.3.2.17 | ORNRH_RS02745 | -
Tetrahydrofolate:L-glutamate gamma-ligase (ADP-forming) | ATP + L-Glutamate + Tetrahydrofolate -> ADP + Phosphate + H+ + THF-L-glutamate | cytosol | 6.3.2.17 | ORNRH_RS02745 | -
4-amino-4-deoxychorismate pyruvate-lyase | ADC -> Pyruvate + H+ + ABEE | cytosol | 4.1.3.38 | ORNRH_RS07235 and ORNRH_RS08705 | -
2-amino-4-hydroxy-6-hydroxymethyl-7,8-dihydropteridine-diphosphate:4-aminobenzoate 2-amino-4-hydroxydihydropteridine-6-methenyltransferase | ABEE + 2-Amino-4-hydroxy-6-hydroxymethyl-7-8-dihydropteridinediphosphate -> PPi + H+ + Dihydropteroate | cytosol | 2.5.1.15 | folP [ORNRH_RS10175] | -
2-amino-4-hydroxy-6-hydroxymethyl-7,8-dihydropteridine:4-aminobenzoate 2-amino-4-hydroxydihydropteridine-6-methenyltransferase | ABEE + 6-hydroxymethyl dihydropterin <-> H2O + Dihydropteroate | cytosol | 2.5.1.15 | folP [ORNRH_RS10175] | -
GTP 8,9-hydrolase | H2O + GTP -> Formamidopyrimidine nucleoside triphosphate | cytosol | 3.5.4.16 | folE [ORNRH_RS04825] | -
formamidopyrimidine nucleoside triphosphate amidohydrolase | H2O + Formamidopyrimidine nucleoside triphosphate <-> Formate + H+ + 2,5-Diaminopyrimidine nucleoside triphosphate | cytosol | 3.5.4.16 | folE [ORNRH_RS04825] | -
2,5-Diaminopyrimidine nucleoside triphosphate mutase | 2,5-Diaminopyrimidine nucleoside triphosphate <-> 2,5-Diamino-6-(5'-triphosphoryl-3',4'-trihydroxy-2'-oxopentyl)- amino-4-oxopyrimidine | cytosol | 3.5.4.16 | folE [ORNRH_RS04825] | -
2-Amino-4-hydroxy-6-(erythro-1,2,3-trihydroxypropyl) dihydropteridine triphosphate hydrolase | 2,5-Diamino-6-(5'-triphosphoryl-3',4'-trihydroxy-2'-oxopentyl)- amino-4-oxopyrimidine -> H2O + 7,8-Dihydroneopterin 3'-triphosphate | cytosol | 3.5.4.16 | folE [ORNRH_RS04825] | -
2-Amino-4-hydroxy-6-(erythro-1,2,3-trihydroxypropyl) dihydropteridine triphosphate phosphohydrolase (alkaline optimum) | 3 H2O + 7,8-Dihydroneopterin 3'-triphosphate -> 3 Phosphate + 3 H+ + Dihydroneopterin | cytosol | 3.1.3.1 | pafA [ORNRH_RS06690] | -
2-amino-4-hydroxy-6-(D-erythro-1,2,3-trihydroxypropyl)-7,8-dihydropteridine glycolaldehyde-lyase | Dihydroneopterin <-> Glycolaldehyde + 6-hydroxymethyl dihydropterin | cytosol | 4.1.2.25 | folB [ORNRH_RS05440] | -
ATP:2-amino-4-hydroxy-6-hydroxymethyl-7,8-dihydropteridine 6'-pyrophosphotransferase | ATP + 6-hydroxymethyl dihydropterin <-> AMP + H+ + 2-Amino-4-hydroxy-6-hydroxymethyl-7-8-dihydropteridinediphosphate | cytosol | 2.7.6.3 | folK [ORNRH_RS04190] | -

Genes: folP, folB, folE, folK, pafA, ORNRH_RS07235, ORNRH_RS08705, ORNRH_RS07290, ORNRH_RS08710, ORNRH_RS02745